Pathway: RNA polymerase - Burkholderia glumae LMG 2196 = ATCC 33617
KEGG pathway bgu03020
Organism: Burkholderia glumae LMG 2196 = ATCC 33617 (Prokaryotes > Bacteria > Betaproteobacteria > Burkholderia)
Genes are placed on KEGG's reference pathway by orthology. The organism may not use every step.
Only part of this genome's gene assignments is listed here.
Class: Genetic Information Processing > Transcription

Genes
  rpoA (KS03_1228): DNA-directed RNA polymerase, alpha subunit [K03040; EC 2.7.7.6]
  rpoB (KS03_1193): DNA-directed RNA polymerase, beta subunit [K03043; EC 2.7.7.6]
  KS03_1194: DNA-directed RNA polymerase, beta'' subunit [K03046; EC 2.7.7.6]
  rpoZ (KS03_1761): DNA-directed RNA polymerase, omega subunit [K03060; EC 2.7.7.6]
